One subsystem of azospira_genomic (mishakula-group/community_sampling), a genome-scale metabolic model of an organism or community that the file does not name: 3 reactions and 2 genes.
The model file names no subsystems; reactions are grouped by the subsystem or pathway that their identifiers have in BiGG, VMH, KEGG or MetaCyc, so a group may be only a fragment of its pathway.

reaction | equation | compartment | EC | gene rule | PMID
5-Methyltetrahydropteroyltri-L-glutamate:L-homocysteine S-methyltransferase | Homocysteine0 [oryzae_c] + 5-Methyltetrahydropteroyltri-L-glutamate0 [oryzae_c] + 0.01 oryzae_MHPGLUT_oryzae_c upper bound [fraction_reaction] -> L-Methionine0 [oryzae_c] + Tetrahydropteroyltri-L-glutamate0 [oryzae_c] | several | 2.1.1.14 | - | -
5-methyltetrahydropteroyltri-L-glutamate:L-selenohomocysteine Se-methyltransferase | 5-Methyltetrahydropteroyltri-L-glutamate0 [oryzae_c] + Selenohomocysteine0 [oryzae_c] + 0.01 oryzae_rxn16206_oryzae_c0_oryzae_c upper bound [fraction_reaction] <-> Tetrahydropteroyltri-L-glutamate0 [oryzae_c] + Selenomethionine0 [oryzae_c] + 0.01 oryzae_rxn16206_oryzae_c0_oryzae_c lower bound [fraction_reaction] | several | 2.1.1.13 | oryzae_NC_016616_1_783475_787059 | -
ATP:L-methionine S-adenosyltransferase | H2O0 [oryzae_c] + ATP0 [oryzae_c] + L-Methionine0 [oryzae_c] + 0.01 oryzae_MATm_oryzae_c upper bound [fraction_reaction] -> PPi0 [oryzae_c] + Phosphate0 [oryzae_c] + H+0 [oryzae_c] + S-Adenosyl-L-methionine0 [oryzae_c] | several | 2.5.1.6, 2.4.2.13 | oryzae_NC_016616_1_640243_639089 | -

Subsystem: S-adenosyl-L-methionine salvage I